Prochlorococcus_marinus_subsp._pastoris_str._CCMP1986_SEED_model (yw595/SEED): Thiamine metabolism
Organism: Prochlorococcus marinus subsp. pastoris str. CCMP1986
7 reactions and 6 genes.
The model file names no subsystems; reactions are grouped by the subsystem or pathway that their identifiers have in BiGG, VMH, KEGG or MetaCyc, so a group may be only a fragment of its pathway.

reaction | equation | compartment | EC | gene rule | PMID
Thiamin hydrolase | H2O + Thiamin ⇌ H+ + Toxopyrimidine + 4-Methyl-5--2-hydroxyethyl-thiazole | cytosol | 3.5.99.2 | peg.355 | -
ATP:4-amino-5-hydroxymethyl-2-methylpyrimidine 5-phosphotransferase | ATP + Toxopyrimidine ⇌ ADP + 4-Amino-5-phosphomethyl-2-methylpyrimidine | cytosol | 2.7.1.49 | peg.356 | -
ATP:4-amino-2-methyl-5-phosphomethylpyrimidine phosphotransferase | ATP + 4-Amino-5-phosphomethyl-2-methylpyrimidine ⇌ ADP + 4-Amino-2-methyl-5-diphosphomethylpyrimidine | cytosol | 2.7.4.7 | peg.356 | -
2-Methyl-4-amino-5-hydroxymethylpyrimidine-diphosphate:4-methyl-5- | H+ + 4-Methyl-5--2-phosphoethyl-thiazole + 4-Amino-2-methyl-5-diphosphomethylpyrimidine ⇌ PPi + Thiamine phosphate | cytosol | 2.5.1.3 | peg.1270 | -
ATP:thiamin-phosphate phosphotransferase | ATP + Thiamine phosphate ⇌ ADP + TPP | cytosol | 2.7.4.16 | peg.24 | -
1-Deoxy-D-xylulose-5-phosphate pyruvate-lyase (carboxylating) | Pyruvate + H+ + Glyceraldehyde3-phosphate → CO2 + 1-deoxy-D-xylulose5-phosphate | cytosol | 2.2.1.7 | peg.904 | -
glycine oxidase | Glycine → 3 H+ + Iminoglycine | cytosol | 1.4.3.19 | peg.47 | -

Genes: peg.355, peg.904, peg.24, peg.47, peg.1270, peg.356